One subsystem of 1343071.3 (emmamglass/ProbioticsAndWomensHealth), a genome-scale metabolic model of Acinetobacter nosocomialis M2: 3 reactions and 2 genes.
The model file names no subsystems; reactions are grouped by the subsystem or pathway that their identifiers have in BiGG, VMH, KEGG or MetaCyc, so a group may be only a fragment of its pathway.
Identifiers like amc:MADE_1001325 are KEGG genes, often of other species, which seem to stand in for this genome's matching genes.

1. alpha-Aminopropiononitrile aminohydrolase, EC 3.5.5.1
   alpha-Aminopropiononitrile + 2 H2O + H+ <=> NH3 + D-Alanine  (cytosol)
   Genes: amc:MADE_1001325

2. gamma-Amino-gamma-cyanobutanoate aminohydrolase, EC 3.5.5.1
   4-Amino-4-cyanobutanoic acid + 2 H2O <=> NH3 + D-Glutamate  (cytosol)
   Genes: amc:MADE_1001325

3. (5-Glutamyl)-peptide:amino-acid 5-glutamyltransferase, EC 2.3.2.2
   L-3-Cyanoalanine + L-Glutamate <=> gamma-Glutamyl-beta-cyanoalanine + H2O  (cytosol)
   Genes: abab:BJAB0715_00896

Genes: amc:MADE_1001325, abab:BJAB0715_00896

Subsystem: Cyanoamino acid metabolism